1311573.5 (emmamglass/Bacterial_Pathogens_GENRE_Database): Vitamin B6 metabolism
Organism: Helicobacter pylori UM032
6 reactions and 4 genes.
The model file names no subsystems; reactions are grouped by the subsystem or pathway that their identifiers have in BiGG, VMH, KEGG or MetaCyc, so a group may be only a fragment of its pathway.
Identifiers like hpy:HP1583 are KEGG genes, often of other species, which seem to stand in for this genome's matching genes.

reaction | equation | compartment | EC | gene rule | PMID
rxn03951_c: NAD-dependent threonine 4-phosphate dehydrogenase | 4-(Phosphonooxy)-threonine + NAD <-> 2-Amino-3-oxo-4-phosphonooxybutyrate + NADH + H+ | cytosol | 1.1.1.262 | hpy:HP1583 or rhj:HZY79_12550 | -
rxn05116_c: rxn05116 | H+ + 2-Amino-3-oxo-4-phosphonooxybutyrate -> 3-Amino-2-oxopropyl phosphate + CO2 | cytosol | - | hpy:HP1583 or rhj:HZY79_12550 | -
rxn04070_c: pyridoxine 5'-phosphate synthase | 3-Amino-2-oxopropyl phosphate + 1-deoxy-D-xylulose5-phosphate -> Pyridoxine phosphate + 2 H2O + Phosphate + H+ | cytosol | 2.6.99.2 | hpyr:K747_08470 | -
rxn03446_c: O-Phospho-4-hydroxy-L-threonine phospho-lyase (adding water) | H2O + 4-(Phosphonooxy)-threonine -> 4-Hydroxy-L-threonine + Phosphate | cytosol | 4.2.3.1 | hpyr:K747_12405 | -
rxn01249_c: Pyridoxine:NADP+ 4-oxidoreductase | Pyridoxol + NADP <-> NADPH + H+ + Pyridoxal | cytosol | 1.1.1.65 | - | -
rxn00124_c: ATP:pyridoxal 5'-phosphotransferase | Pyridoxal + ATP <-> Pyridoxal phosphate + ADP + H+ | cytosol | 2.7.1.35 | - | -

Genes: hpy:HP1583, rhj:HZY79_12550, hpyr:K747_12405, hpyr:K747_08470